pseudo reaction in an organism or community that the file does not name
Subsystem of Model Exported from COBRA Toolbox (emilpaulitz/PCM), a genome-scale metabolic model of an organism or community that the file does not name. It holds 13 reactions.

reaction | equation | compartment | EC | gene rule | PMID
PigmentPool: PigmentPool (biomass) | 0.1305 beta-Carotene + [PR010401] Chlorophyll_a + 0.3212 [PR010401] Chlorophyll_b + 0.0112 Zeaxanthin + 0.0112 Antheraxanthin + 0.1497 Lutein + 0.0596 neoxanthin + 0.0112 Violaxanthin => Pigments | chloroplast | - | - | -
BiomassRxn: BiomassRxn (biomass) | 5 H2O, water + 10 Adenosine 5-triphosphate + Nicotinamide adenine dinucleotide + 6 Nicotinamide adenine dinucleotide phosphate - reduced + 2.5 O2, oxygen + Glucose + 5 H+, proton + Pigments + Proteins + Lipid + Starch, X+5 glucose units + Secondary metabolites and precursors prod. in chloroplast => 5 Nicotinamide adenine dinucleotide phosphate + 10 Adenosine 5-diphosphate + 10 Orthophosphate | chloroplast | - | - | -
ProteinPool: ProteinPool (biomass) | 0.252 L-Glutamyl-tRNA(Glu) + 0.301 L-Alanyl-tRNA + 0.262 L-Arginyl-tRNA(Arg) + 0.073 L-Cysteinyl-tRNA(Cys) + 0.267 Glycyl-tRNA(Gly) + 0.341 L-Seryl-tRNA(Ser) + 0.225 L-Lysyl-tRNA + 0.094 L-Methionyl-tRNA + 0.162 L-Asparaginyl-tRNA(Asn) + 0.194 L-Isoleucyl-tRNA(Ile) + 0.257 L-Valyl-tRNA(Val) + 0.209 L-Aspartyl-tRNA(Asp) + 0.105 L-Tyrosyl-tRNA(Tyr) + 0.502 L-Tryptophanyl-tRNA(Trp) + 0.122 L-Prolyl-tRNA(Pro) + 0.147 Glutaminyl-tRNA + 0.094 L-Histidyl-tRNA(His) + 0.377 L-Leucyl-tRNA + 0.156 L-Phenylalanyl-tRNA(Phe) + 0.192 L-Threonyl-tRNA(Thr) => 0.252 tRNA(Glu) + Proteins + 0.301 tRNA(Ala) + 0.262 tRNA(Arg) + 0.073 tRNA(Cys) + 0.267 tRNA(Gly) + 0.341 tRNA(Ser) + 0.225 tRNA(Lys) + 0.094 tRNA(Met) + 0.162 tRNA(Asn) + 0.194 tRNA(Ile) + 0.257 tRNA(Val) + 0.209 tRNA(Asp) + 0.105 tRNA(Tyr) + 0.502 tRNA(Trp) + 0.122 tRNA(Pro) + 0.147 tRNA(Gln) + 0.094 tRNA(His) + 0.377 tRNA(Leu) + 0.156 tRNA(Phe) + 0.192 tRNA(Thr) | chloroplast | - | - | -
t_ExMg: Magnesium Exchange | Magnesium_cation [cytosol] <=> Magnesium_cation [chloroplast] | several | - | - | -
glc_a_conv_h: Convert general glucose to alpha-glucose | Glucose => alpha-D-Glucose | chloroplast | - | - | -
glc_b_conv_h: Convert general glucose to beta-glucose | Glucose => beta-D-Glucose | chloroplast | - | - | -
R00087: ATP pyrophosphohydrolase | H2O, water + Adenosine 5-triphosphate => Diphosphate, Pyrophosphate + Adenosine 5-monophosphate + H+, proton | chloroplast | - | - | -
R00112: NADPH:NAD+ oxidoreductase | Nicotinamide adenine dinucleotide + Nicotinamide adenine dinucleotide phosphate - reduced <=> Nicotinamide adenine dinucleotide - reduced + Nicotinamide adenine dinucleotide phosphate | chloroplast | - | - | -
precursorPool: precursorPool (biomass) | 0.1 Glutathione [chloroplast] + 0.1 5,6,7,8-Tetrahydrofolate [chloroplast] + 0.1 Geranyl_diphosphate [chloroplast] + 0.1 Geranylgeranyl_diphosphate [chloroplast] + 0.1 Tetrahydropteroyltri-L-glutamate [chloroplast] + 0.1 Plastoquinone-9 [chloroplast] + 0.1 Xanthoxin [cytosol] + 0.1 4-Aminobenzoate; p-ABA [cytosol] + 0.1 trans-Zeatin riboside [cytosol] + 0.1 FMN; Riboflavin-5-phosphate [chloroplast] + 0.1 FAD; Flavin adenine dinucleotide [chloroplast] + 0.1 Riboflavin [cytosol] + 0.1 Phylloquinone [chloroplast] + 0.1 Isoprene [chloroplast] + 0.1 Isochorismate [cytosol] + 0.1 Strigol [cytosol] <=> Secondary metabolites and precursors prod. in chloroplast [chloroplast] | several | - | - | -
Boundary reactions, chloroplast, leaves the system: H+, proton; H2O, water; (2E,4E,6E)-7-Hydroxy-4-methylhepta-2,4,6-trienal; beta-Ionone.